# Microbial metabolism in diverse environments - Marinomonas rhizomae (part 2 of 2)
KEGG pathway mrhi01120
Organism: Marinomonas rhizomae (Prokaryotes > Bacteria > other Gammaproteobacteria > Marinomonas)
Projected from a reference pathway through KEGG orthologs, so not all of it need apply to this organism.
Only part of this genome's gene assignments is listed here.

## Further reactions
Pyruvate + Succinate semialdehyde <=> 2,4-Dihydroxyhept-2-enedioate. Succinate semialdehyde + Pyruvate <=> 2,4-Dihydroxyhept-2-enedioate (R01647, EC 4.1.2.52). Catalysed by 4-hydroxy-2-oxoheptanedioate aldolase: hpaI (KDW99_14240).
Succinate semialdehyde <=> Succinate. Succinate semialdehyde + NAD+ + H2O <=> Succinate + NADH + H+ (R00713, EC 1.2.1.16). Catalysed by succinate-semialdehyde dehydrogenase / glutarate-semialdehyde dehydrogenase: KDW99_07415, KDW99_08555.
Succinate semialdehyde <=> Succinate. Succinate semialdehyde + NADP+ + H2O <=> Succinate + NADPH + H+ (R00714, EC 1.2.1.16, 1.2.1.79). Catalysed by succinate-semialdehyde dehydrogenase / glutarate-semialdehyde dehydrogenase: KDW99_07415, KDW99_08555.
L-Glutamate <=> L-Glutamine. 2 L-Glutamate + NADP+ <=> L-Glutamine + 2-Oxoglutarate + NADPH + H+ (R00114, EC 1.4.1.13). Catalysed by glutamate synthase (NADPH) large chain: gltB.
L-Glutamate <=> 2-Oxoglutarate. L-Glutamate + NAD+ + H2O <=> 2-Oxoglutarate + Ammonia + NADH + H+ (R00243, EC 1.4.1.2). Catalysed by glutamate dehydrogenase: KDW99_04835.
2-Oxoglutarate <=> Succinyl-CoA. 2-Oxoglutarate + CoA + NAD+ <=> Succinyl-CoA + CO2 + NADH + H+ (R08549, EC 1.2.1.105). Catalysed by dihydrolipoyl dehydrogenase: lpdA; 2-oxoglutarate dehydrogenase E2 component (dihydrolipoamide succinyltransferase): odhB (KDW99_07340).
4-Aminobutanoate <=> Succinate semialdehyde. 4-Aminobutanoate + 2-Oxoglutarate <=> Succinate semialdehyde + L-Glutamate (R01648, EC 2.6.1.19). Catalysed by 4-aminobutyrate aminotransferase / (S)-3-amino-2-methylpropionate transaminase / 5-aminovalerate transaminase: gabT.
(S)-4-Amino-5-oxopentanoate <=> 5-Aminolevulinate. 5-Aminolevulinate <=> (S)-4-Amino-5-oxopentanoate (R02272, EC 5.4.3.8). Catalysed by glutamate-1-semialdehyde 2,1-aminomutase: hemL (KDW99_05735).
5-Aminolevulinate <=> Porphobilinogen. 2 5-Aminolevulinate <=> Porphobilinogen + 2 H2O (R00036, EC 4.2.1.24). Catalysed by porphobilinogen synthase: hemB (KDW99_18120).
Porphobilinogen <=> Hydroxymethylbilane. 4 Porphobilinogen + H2O <=> Hydroxymethylbilane + 4 Ammonia (R00084, EC 2.5.1.61). Catalysed by hydroxymethylbilane synthase: hemC (KDW99_04735).
Hydroxymethylbilane <=> Uroporphyrinogen III. Hydroxymethylbilane <=> Uroporphyrinogen III + H2O (R03165, EC 4.2.1.75). Catalysed by uroporphyrinogen-III synthase: KDW99_04730.
Uroporphyrinogen III <=> Precorrin 2. 2 S-Adenosyl-L-methionine + Uroporphyrinogen III <=> 2 S-Adenosyl-L-homocysteine + Precorrin 2 (R03194, EC 2.1.1.107). Catalysed by uroporphyrin-III C-methyltransferase / precorrin-2 dehydrogenase / sirohydrochlorin ferrochelatase: cobA (KDW99_14735).
Precorrin 2 <=> Sirohydrochlorin. Precorrin 2 + NAD+ <=> Sirohydrochlorin + NADH + H+ (R03947, EC 1.3.1.76). Catalysed by uroporphyrin-III C-methyltransferase / precorrin-2 dehydrogenase / sirohydrochlorin ferrochelatase: cobA.
3-Phospho-D-glycerate <=> 3-Phosphonooxypyruvate. 3-Phospho-D-glycerate + NAD+ <=> 3-Phosphonooxypyruvate + NADH + H+ (R01513, EC 1.1.1.95). Catalysed by D-3-phosphoglycerate dehydrogenase / 2-oxoglutarate reductase: serA (KDW99_19585).
D-Ribose 5-phosphate <=> 5-Phospho-alpha-D-ribose 1-diphosphate. ATP + D-Ribose 5-phosphate <=> AMP + 5-Phospho-alpha-D-ribose 1-diphosphate (R01049, EC 2.7.6.1). Catalysed by ribose-phosphate pyrophosphokinase: KDW99_04665.
L-Serine <=> O-Acetyl-L-serine. L-Serine + Acetyl-CoA <=> O-Acetyl-L-serine + CoA (R00586, EC 2.3.1.30). Catalysed by serine O-acetyltransferase: cysE (KDW99_15380).
Hydrogen sulfide + O-Acetyl-L-serine <=> Acetate + L-Cysteine. O-Acetyl-L-serine + Hydrogen sulfide <=> L-Cysteine + Acetate (R00897, EC 2.5.1.47). Catalysed by cysteine synthase: cysK (KDW99_09085).
2-Phospho-D-glycerate <=> 3-Phospho-D-glycerate (R01518, EC 5.4.2.12). Catalysed by 2,3-bisphosphoglycerate-independent phosphoglycerate mutase: gpmI (KDW99_17565).
alpha-D-Glucose 6-phosphate <=> beta-D-Fructose 6-phosphate (R02740, EC 5.3.1.9). Catalysed by glucose-6-phosphate isomerase: pgi.
3,4-Dihydroxybenzoate <=> 4-Carboxy-2-hydroxymuconate semialdehyde. 3,4-Dihydroxybenzoate + Oxygen <=> 4-Carboxy-2-hydroxymuconate semialdehyde (R01632, EC 1.13.11.8). Catalysed by protocatechuate 4,5-dioxygenase, alpha chain: KDW99_17800, KDW99_17845; protocatechuate 4,5-dioxygenase, beta chain: KDW99_17795, KDW99_17840.
Formate <=> CO2. Formate + NAD+ <=> H+ + CO2 + NADH (R00519, EC 1.17.1.9). Catalysed by formate dehydrogenase major subunit: fdhF (KDW99_10445); formate dehydrogenase subunit gamma: KDW99_10455.
4-Hydroxybenzoate <=> 3,4-Dihydroxybenzoate. 4-Hydroxybenzoate + Oxygen + NADPH + H+ <=> 3,4-Dihydroxybenzoate + NADP+ + H2O (R01298, EC 1.14.13.2). Catalysed by p-hydroxybenzoate 3-monooxygenase: pobA (KDW99_17630).
4-Hydroxybenzoate <=> 4-Hydroxybenzoyl-CoA. 4-Hydroxybenzoyl-CoA + H2O <=> 4-Hydroxybenzoate + CoA (R01301, EC 3.1.2.23). Catalysed by 4-hydroxybenzoyl-CoA thioesterase: KDW99_13935.
Formaldehyde <=> Formate. Formaldehyde + NAD+ + H2O <=> Formate + NADH + H+ (R00604, EC 1.2.1.46). Catalysed by glutathione-independent formaldehyde dehydrogenase: fdhA (KDW99_14115).
S-Formylglutathione <=> Formate. S-Formylglutathione + H2O <=> Formate + Glutathione (R00527, EC 3.1.2.12). Catalysed by S-formylglutathione hydrolase: fghA (KDW99_16960).
2-Dehydro-3-deoxy-D-gluconate <=> (4S)-4,6-Dihydroxy-2,5-dioxohexanoate. 2-Dehydro-3-deoxy-D-gluconate + NAD+ <=> (4S)-4,6-Dihydroxy-2,5-dioxohexanoate + NADH + H+ (R01542, EC 1.1.1.127). Catalysed by 2-dehydro-3-deoxy-D-gluconate 5-dehydrogenase: kduD (KDW99_17205).
L-Aspartate 4-semialdehyde <=> (2S,4S)-4-Hydroxy-2,3,4,5-tetrahydrodipicolinate. L-Aspartate 4-semialdehyde + Pyruvate <=> (2S,4S)-4-Hydroxy-2,3,4,5-tetrahydrodipicolinate + H2O (R10147, EC 4.3.3.7). Catalysed by 4-hydroxy-tetrahydrodipicolinate synthase: KDW99_09730.
Ectoine <=> 5-Hydroxyectoine. Ectoine + 2-Oxoglutarate + Oxygen <=> 5-Hydroxyectoine + Succinate + CO2 (R08050, EC 1.14.11.55). Catalysed by ectoine hydroxylase: thpD (KDW99_05105).
2-Oxohept-3-enedioate <=> 2,4-Dihydroxyhept-2-enedioate. 2-Oxohept-3-enedioate + H2O <=> 2,4-Dihydroxyhept-2-enedioate (R04132, EC 4.2.1.-). Catalysed by 2-oxo-hept-3-ene-1,7-dioate hydratase: hpaH (KDW99_14235).
3-Hydroxypimeloyl-CoA <=> 3-Oxopimeloyl-CoA. 3-Hydroxypimeloyl-CoA + NAD+ <=> 3-Oxopimeloyl-CoA + NADH + H+ (R05305, EC 1.1.1.35). Catalysed by 3-hydroxyacyl-CoA dehydrogenase / enoyl-CoA hydratase / 3-hydroxybutyryl-CoA epimerase / enoyl-CoA isomerase: fadB.
3-Oxopimeloyl-CoA <=> Glutaryl-CoA. 3-Oxopimeloyl-CoA + CoA <=> Glutaryl-CoA + Acetyl-CoA (R05586, EC 2.3.1.16). Catalysed by acetyl-CoA acyltransferase: fadA.
Xanthine <=> Urate. Xanthine + NAD+ + H2O <=> Urate + NADH + H+ (R02103, EC 1.17.1.4). Catalysed by xanthine dehydrogenase small subunit: xdhA (KDW99_12275); xanthine dehydrogenase large subunit: xdhB (KDW99_12270).
5-Hydroxyisourate <=> 5-Hydroxy-2-oxo-4-ureido-2,5-dihydro-1H-imidazole-5-carboxylate. 5-Hydroxyisourate + H2O <=> 5-Hydroxy-2-oxo-4-ureido-2,5-dihydro-1H-imidazole-5-carboxylate (R06601, EC 3.5.2.17). Catalysed by 5-hydroxyisourate hydrolase: uraH (KDW99_12370).
(S)-Allantoin <=> Allantoate. (S)-Allantoin + H2O <=> Allantoate (R02425, EC 3.5.2.5). Catalysed by allantoinase: puuE (KDW99_02205).
Urea <=> HCO3- + Ammonia. Urea + 2 H2O <=> HCO3- + 2 Ammonia (R13420, EC 3.5.1.5). Catalysed by urease subunit alpha: ureC (KDW99_16805); urease subunit beta: KDW99_16810; urease subunit gamma: KDW99_16815.
Ammonia <=> L-Glutamine. ATP + L-Glutamate + Ammonia <=> ADP + Orthophosphate + L-Glutamine (R00253, EC 6.3.1.2). Catalysed by glutamine synthetase: KDW99_00055, KDW99_15930, glnA (KDW99_17500).
Urate <=> 5-Hydroxyisourate. Urate + NADH + H+ + Oxygen <=> 5-Hydroxyisourate + NAD+ + H2O (R09514, EC 1.14.13.113). Catalysed by FAD-dependent urate hydroxylase: hpxO (KDW99_12375).
3'-Phosphoadenylyl sulfate <=> Adenylyl sulfate. 3'-Phosphoadenylyl sulfate + H2O <=> Adenylyl sulfate + Orthophosphate (R00508, EC 3.1.3.7). Catalysed by 3'(2'), 5'-bisphosphate nucleotidase: cysQ (KDW99_00130).
O-Succinyl-L-homoserine + Hydrogen sulfide <=> L-Homocysteine + Succinate (R01288, EC 2.5.1.-). Catalysed by O-succinylhomoserine sulfhydrylase: KDW99_11185.
Thiosulfate <=> Sulfite. Thiosulfate + Cyanide ion <=> Sulfite + Thiocyanate (R01931, EC 2.8.1.1). Catalysed by thiosulfate sulfurtransferase: glpE (KDW99_16385).
D-Glucose 1-phosphate <=> UDP-glucose. UTP + D-Glucose 1-phosphate <=> Diphosphate + UDP-glucose (R00289, EC 2.7.7.9). Catalysed by UTP--glucose-1-phosphate uridylyltransferase: galU (KDW99_15950).
O-Phospho-L-serine <=> L-Serine. O-Phospho-L-serine + H2O <=> L-Serine + Orthophosphate (R00582, EC 3.1.3.3). Catalysed by phosphoserine phosphatase: serB (KDW99_05645).
(R)-Lactate <=> Pyruvate. (R)-Lactate + NAD+ <=> Pyruvate + NADH + H+ (R00704, EC 1.1.1.28). Catalysed by D-lactate dehydrogenase (quinone): dld (KDW99_07630).
Ethanol <=> Acetaldehyde. Ethanol + NAD+ <=> Acetaldehyde + NADH + H+ (R00754, EC 1.1.1.1). Catalysed by alcohol dehydrogenase: KDW99_01015; alcohol dehydrogenase, propanol-preferring: adhP (KDW99_10235).
D-Fructose 1-phosphate <=> Glycerone phosphate. D-Fructose 1-phosphate <=> Glycerone phosphate + D-Glyceraldehyde (R02568, EC 4.1.2.13). Catalysed by fructose-bisphosphate aldolase, class II: fba.
D-Glucose 1-phosphate <=> alpha-D-Glucose. D-Glucose 1-phosphate + H2O <=> alpha-D-Glucose + Orthophosphate (R00947, EC 3.1.3.10). Catalysed by glucose-1-phosphatase: KDW99_13895.
alpha-D-Glucose <=> beta-D-Glucose (R01602, EC 5.1.3.3). Catalysed by aldose 1-epimerase: KDW99_12435.
beta-D-Glucose <=> beta-D-Glucose 6-phosphate. ATP + beta-D-Glucose <=> ADP + beta-D-Glucose 6-phosphate (R01600, EC 2.7.1.2). Catalysed by glucokinase: glk (KDW99_16440).
alpha-D-Glucose <=> alpha-D-Glucose 6-phosphate. ATP + alpha-D-Glucose <=> ADP + alpha-D-Glucose 6-phosphate (R01786, EC 2.7.1.2). Catalysed by glucokinase: glk.
D-Glucose 1-phosphate <=> alpha-D-Glucose 6-phosphate (R00959, EC 5.4.2.2). Catalysed by phosphoglucomutase: pgm (KDW99_09810).
Butanoyl-CoA <=> Crotonoyl-CoA. Butanoyl-CoA + NAD+ <=> Crotonoyl-CoA + NADH + H+ (R01171, EC 1.3.1.44). Catalysed by enoyl-[acyl-carrier protein] reductase / trans-2-enoyl-CoA reductase (NAD+): KDW99_07010.
myo-Inositol <=> 2,4,6/3,5-Pentahydroxycyclohexanone. myo-Inositol + NAD+ <=> 2,4,6/3,5-Pentahydroxycyclohexanone + NADH + H+ (R01183, EC 1.1.1.18). Catalysed by myo-inositol 2-dehydrogenase / D-chiro-inositol 1-dehydrogenase: iolG (KDW99_13190).
2,4,6/3,5-Pentahydroxycyclohexanone <=> 3D-3,5/4-Trihydroxycyclohexane-1,2-dione. 2,4,6/3,5-Pentahydroxycyclohexanone <=> 3D-3,5/4-Trihydroxycyclohexane-1,2-dione + H2O (R02782, EC 4.2.1.44). Catalysed by inosose dehydratase: iolE (KDW99_13205).
2-Deoxy-5-keto-D-gluconic acid <=> 2-Deoxy-5-keto-D-gluconic acid 6-phosphate. 2-Deoxy-5-keto-D-gluconic acid + ATP <=> 2-Deoxy-5-keto-D-gluconic acid 6-phosphate + ADP (R05661, EC 2.7.1.92). Catalysed by 5-dehydro-2-deoxygluconokinase: iolC (KDW99_13215).
D-Glucuronate <=> D-Fructuronate (R01482, EC 5.3.1.12). Catalysed by glucuronate isomerase: uxaC.
Pyridoxamine <=> Pyridoxal. Pyridoxamine + H2O + Oxygen <=> Pyridoxal + Ammonia + Hydrogen peroxide (R01710, EC 1.4.3.5). Catalysed by pyridoxamine 5'-phosphate oxidase: pdxH (KDW99_06690).
Pyridoxine <=> Pyridoxal. Pyridoxine + Oxygen <=> Pyridoxal + Hydrogen peroxide (R01711, EC 1.4.3.5). Catalysed by pyridoxamine 5'-phosphate oxidase: pdxH.
L-Homoserine <=> O-Succinyl-L-homoserine. Succinyl-CoA + L-Homoserine <=> CoA + O-Succinyl-L-homoserine (R01777, EC 2.3.1.46). Catalysed by homoserine O-acetyltransferase/O-succinyltransferase: KDW99_19700.
L-Rhamnose <=> L-Rhamnulose (R02437, EC 5.3.1.14). Catalysed by L-rhamnose isomerase / sugar isomerase: rhaI (KDW99_17175).
N-Succinyl-LL-2,6-diaminoheptanedioate <=> LL-2,6-Diaminoheptanedioate. N-Succinyl-LL-2,6-diaminoheptanedioate + H2O <=> Succinate + LL-2,6-Diaminoheptanedioate (R02734, EC 3.5.1.18). Catalysed by succinyl-diaminopimelate desuccinylase: dapE (KDW99_05420).
LL-2,6-Diaminoheptanedioate <=> meso-2,6-Diaminoheptanedioate (R02735, EC 5.1.1.7). Catalysed by diaminopimelate epimerase: dapF (KDW99_04760).
meso-2,6-Diaminoheptanedioate <=> L-Lysine. meso-2,6-Diaminoheptanedioate <=> L-Lysine + CO2 (R00451, EC 4.1.1.20). Catalysed by diaminopimelate decarboxylase: lysA (KDW99_04755), lysA (KDW99_11435).
2-Carboxy-2,5-dihydro-5-oxofuran-2-acetate <=> 2-Oxo-2,3-dihydrofuran-5-acetate. 2-Carboxy-2,5-dihydro-5-oxofuran-2-acetate <=> 2-Oxo-2,3-dihydrofuran-5-acetate + CO2 (R03470, EC 4.1.1.44). Catalysed by 4-carboxymuconolactone decarboxylase: KDW99_07375.
7-Methyl-3-oxo-6-octenoyl-CoA <=> 5-Methylhex-4-enoyl-CoA + Acetyl-CoA. 7-Methyl-3-oxo-6-octenoyl-CoA + CoA <=> 5-Methylhex-4-enoyl-CoA + Acetyl-CoA (R08091, EC 2.3.1.16). Catalysed by acetyl-CoA acyltransferase: fadA.
(2E)-5-Methylhexa-2,4-dienoyl-CoA <=> 3-Hydroxy-5-methylhex-4-enoyl-CoA. (2E)-5-Methylhexa-2,4-dienoyl-CoA + H2O <=> 3-Hydroxy-5-methylhex-4-enoyl-CoA (R08093, EC 4.2.1.17). Catalysed by 3-hydroxyacyl-CoA dehydrogenase / enoyl-CoA hydratase / 3-hydroxybutyryl-CoA epimerase / enoyl-CoA isomerase: fadB.
3-Hydroxy-5-methylhex-4-enoyl-CoA <=> 5-Methyl-3-oxo-4-hexenoyl-CoA. 3-Hydroxy-5-methylhex-4-enoyl-CoA + NAD+ <=> 5-Methyl-3-oxo-4-hexenoyl-CoA + NADH + H+ (R08094, EC 1.1.1.35). Catalysed by 3-hydroxyacyl-CoA dehydrogenase / enoyl-CoA hydratase / 3-hydroxybutyryl-CoA epimerase / enoyl-CoA isomerase: fadB.
5-Methyl-3-oxo-4-hexenoyl-CoA <=> 3-Methylcrotonyl-CoA. 5-Methyl-3-oxo-4-hexenoyl-CoA + CoA <=> 3-Methylcrotonyl-CoA + Acetyl-CoA (R08095, EC 2.3.1.16). Catalysed by acetyl-CoA acyltransferase: fadA.
O-Phospho-L-serine <=> 3-Phosphonooxypyruvate. O-Phospho-L-serine + 2-Oxoglutarate <=> 3-Phosphonooxypyruvate + L-Glutamate (R04173, EC 2.6.1.52). Catalysed by phosphoserine aminotransferase: serC (KDW99_07040).
2,3,4,5-Tetrahydrodipicolinate <=> (2S,4S)-4-Hydroxy-2,3,4,5-tetrahydrodipicolinate. 2,3,4,5-Tetrahydrodipicolinate + NAD+ + H2O <=> (2S,4S)-4-Hydroxy-2,3,4,5-tetrahydrodipicolinate + NADH + H+ (R04198, EC 1.17.1.8). Catalysed by 4-hydroxy-tetrahydrodipicolinate reductase: dapB (KDW99_05050).
2,3,4,5-Tetrahydrodipicolinate <=> (2S,4S)-4-Hydroxy-2,3,4,5-tetrahydrodipicolinate. 2,3,4,5-Tetrahydrodipicolinate + NADP+ + H2O <=> (2S,4S)-4-Hydroxy-2,3,4,5-tetrahydrodipicolinate + NADPH + H+ (R04199, EC 1.17.1.8). Catalysed by 4-hydroxy-tetrahydrodipicolinate reductase: dapB.
2,3,4,5-Tetrahydrodipicolinate <=> N-Succinyl-2-L-amino-6-oxoheptanedioate. Succinyl-CoA + 2,3,4,5-Tetrahydrodipicolinate + H2O <=> CoA + N-Succinyl-2-L-amino-6-oxoheptanedioate (R04365, EC 2.3.1.117). Catalysed by 2,3,4,5-tetrahydropyridine-2,6-dicarboxylate N-succinyltransferase: dapD (KDW99_05435).
N-Succinyl-LL-2,6-diaminoheptanedioate <=> N-Succinyl-2-L-amino-6-oxoheptanedioate. N-Succinyl-LL-2,6-diaminoheptanedioate + 2-Oxoglutarate <=> N-Succinyl-2-L-amino-6-oxoheptanedioate + L-Glutamate (R04475, EC 2.6.1.17). Catalysed by acetylornithine/N-succinyldiaminopimelate aminotransferase: KDW99_04830; N-succinyldiaminopimelate aminotransferase: dapC (KDW99_05440).
trans-3-Chloro-2-propene-1-ol <=> trans-3-Chloroallyl aldehyde. trans-3-Chloro-2-propene-1-ol + NAD+ <=> trans-3-Chloroallyl aldehyde + NADH + H+ (R05233, EC 1.1.1.1). Catalysed by alcohol dehydrogenase: KDW99_01015; alcohol dehydrogenase, propanol-preferring: adhP.
cis-3-Chloro-2-propene-1-ol <=> cis-3-Chloroallyl aldehyde. cis-3-Chloro-2-propene-1-ol + NAD+ <=> cis-3-Chloroallyl aldehyde + NADH + H+ (R05234, EC 1.1.1.1). Catalysed by alcohol dehydrogenase: KDW99_01015; alcohol dehydrogenase, propanol-preferring: adhP.
Benzoylacetyl-CoA <=> Benzoyl-CoA. Benzoylacetyl-CoA + CoA <=> Benzoyl-CoA + Acetyl-CoA (R05506, EC 2.3.1.16). Catalysed by acetyl-CoA acyltransferase: fadA.
D-Mannonate <=> 2-Dehydro-3-deoxy-D-gluconate. D-Mannonate <=> 2-Dehydro-3-deoxy-D-gluconate + H2O (R05606, EC 4.2.1.8). Catalysed by mannonate dehydratase: uxuA (KDW99_07530).
1-Hydroxymethylnaphthalene <=> 1-Naphthaldehyde. 1-Hydroxymethylnaphthalene + NAD+ <=> 1-Naphthaldehyde + NADH + H+ (R06917, EC 1.1.1.1). Catalysed by alcohol dehydrogenase: KDW99_01015; alcohol dehydrogenase, propanol-preferring: adhP.
(2-Naphthyl)methanol <=> 2-Naphthaldehyde. (2-Naphthyl)methanol + NAD+ <=> 2-Naphthaldehyde + NADH + H+ (R06927, EC 1.1.1.1). Catalysed by alcohol dehydrogenase: KDW99_01015; alcohol dehydrogenase, propanol-preferring: adhP.
Trinitrotoluene <=> 4-Hydroxylamino-2,6-dinitrotoluene. Trinitrotoluene + 2 NADPH + 2 H+ <=> 4-Hydroxylamino-2,6-dinitrotoluene + 2 NADP+ + H2O (R08014, EC 1.-.-.-). Catalysed by N-ethylmaleimide reductase: KDW99_00970.
Trinitrotoluene <=> 4-Hydroxylamino-2,6-dinitrotoluene. Trinitrotoluene + 2 NADH + 2 H+ <=> 4-Hydroxylamino-2,6-dinitrotoluene + 2 NAD+ + H2O (R08017, EC 1.-.-.-). Catalysed by N-ethylmaleimide reductase: KDW99_00970.
Trinitrotoluene <=> 2-Hydroxylamino-4,6-dinitrotoluene. Trinitrotoluene + 2 NADH + 2 H+ <=> 2-Hydroxylamino-4,6-dinitrotoluene + 2 NAD+ + H2O (R08042, EC 1.-.-.-). Catalysed by N-ethylmaleimide reductase: KDW99_00970.
3-O-Methylgallate <=> 2-Pyrone-4,6-dicarboxylate. 3-O-Methylgallate + Oxygen <=> 2-Pyrone-4,6-dicarboxylate + Methanol (R04280, EC 1.13.11.8). Catalysed by protocatechuate 4,5-dioxygenase, alpha chain: KDW99_17800, KDW99_17845; protocatechuate 4,5-dioxygenase, beta chain: KDW99_17795, KDW99_17840.
Gallate <=> (1E)-4-Oxobut-1-ene-1,2,4-tricarboxylate. Gallate + Oxygen <=> (1E)-4-Oxobut-1-ene-1,2,4-tricarboxylate (R09565, EC 1.13.11.8). Catalysed by protocatechuate 4,5-dioxygenase, alpha chain: KDW99_17800, KDW99_17845; protocatechuate 4,5-dioxygenase, beta chain: KDW99_17795, KDW99_17840.
3-O-Methylgallate <=> 4-Carboxy-2-hydroxy-6-methoxy-6-oxohexa-2,4-dienoate. 3-O-Methylgallate + Oxygen <=> 4-Carboxy-2-hydroxy-6-methoxy-6-oxohexa-2,4-dienoate (R09272, EC 1.13.11.8). Catalysed by protocatechuate 4,5-dioxygenase, alpha chain: KDW99_17800, KDW99_17845; protocatechuate 4,5-dioxygenase, beta chain: KDW99_17795, KDW99_17840.
1D-chiro-Inositol <=> 1-Keto-D-chiro-inositol. 1D-chiro-Inositol + NAD+ <=> 1-Keto-D-chiro-inositol + NADH + H+ (R09951, EC 1.1.1.369). Catalysed by myo-inositol 2-dehydrogenase / D-chiro-inositol 1-dehydrogenase: iolG.
Oxamate <=> Ammonia + Oxalate. Oxamate + H2O <=> Oxalate + Ammonia (R11617, EC 3.5.1.126). Catalysed by oxamate amidohydrolase: KDW99_02140.
3,24-Dioxocholest-4-en-26-oyl-CoA <=> 3-Oxochol-4-en-24-oyl-CoA. 3,24-Dioxocholest-4-en-26-oyl-CoA + CoA <=> 3-Oxochol-4-en-24-oyl-CoA + Propanoyl-CoA (R13467, EC 2.3.1.16). Catalysed by acetyl-CoA acyltransferase: fadA.
3,22-Dioxochol-4-en-24-oyl-CoA <=> 3-Oxopregnene-20-carboxyl-CoA. 3,22-Dioxochol-4-en-24-oyl-CoA + CoA <=> 3-Oxopregnene-20-carboxyl-CoA + Acetyl-CoA (R13471, EC 2.3.1.16). Catalysed by acetyl-CoA acyltransferase: fadA.
3-[(3aS,4S,5R,7aS)-5-Hydroxy-7a-methyl-1-oxooctahydro-1H-inden-4-yl]-3-oxopropanoyl-CoA <=> (3aS,4S,5R,7aS)-5-Hydroxy-7a-methyl-1-oxooctahydro-1H-indene-4-carboxyl-CoA + Acetyl-CoA. 3-[(3aS,4S,5R,7aS)-5-Hydroxy-7a-methyl-1-oxooctahydro-1H-inden-4-yl]-3-oxopropanoyl-CoA + CoA <=> (3aS,4S,5R,7aS)-5-Hydroxy-7a-methyl-1-oxooctahydro-1H-indene-4-carboxyl-CoA + Acetyl-CoA (R13479, EC 2.3.1.16). Catalysed by acetyl-CoA acyltransferase: fadA.
9-Carboxy-6-methyl-3,7-dioxononanoyl-CoA <=> 7-Carboxy-4-methyl-5-oxoheptanoyl-CoA. 9-Carboxy-6-methyl-3,7-dioxononanoyl-CoA + CoA <=> 7-Carboxy-4-methyl-5-oxoheptanoyl-CoA + Acetyl-CoA (R13483, EC 2.3.1.16). Catalysed by acetyl-CoA acyltransferase: fadA.

## Other genes on the map
prpB (KDW99_04285): methylisocitrate lyase [K03417; EC 4.1.3.30]

## Modules complete in this genome
Ectoine biosynthesis, aspartate => ectoine (M00033)
Pentose phosphate pathway, non-oxidative phase, fructose-6P => ribose-5P (M00007)
Entner-Doudoroff pathway, glucose-6P => glyceraldehyde-3P + pyruvate (M00008)
Phosphate acetyltransferase-acetate kinase pathway, acetyl-CoA => acetate (M00579)
Dimethylsulfoniopropionate (DMSP) degradation, cleavage pathway, DMSP => acetyl-CoA (M00991)
Methylcitrate cycle (M00982)
